One subsystem of FNEF8-bin_7 (celawson87/reverseEcology), a genome-scale metabolic model of an organism or community that the file does not name: 3 reactions and 4 genes.
The model file names no subsystems; reactions are grouped by the subsystem or pathway that their identifiers have in BiGG, VMH, KEGG or MetaCyc, so a group may be only a fragment of its pathway.

1. L phenylalanine carboxy lyase phenylethylamine forming, EC 4.1.1.28, 4.1.1.53
   L-Phenylalanine + H+ => CO2 + Phenethylamine  (cytosol)
   Genes: FNEF8-bin_7_CDS_2752 or FNEF8-bin_7_CDS_2173

2. L phenylalanine ammonia lyase trans cinnamate forming, EC 4.3.1.24, 4.3.1.25, 4.3.1.5
   L-Phenylalanine <=> NH3 + (E)-Cinnamate  (cytosol)
   Genes: FNEF8-bin_7_CDS_2075

3. L-Phenylalanine:2-oxoglutarate aminotransferase, EC 2.6.1.1, 2.6.1.5, 2.6.1.57
   2-Oxoglutarate + L-Phenylalanine <=> L-Glutamate + Phenylpyruvate  (cytosol)
   Genes: FNEF8-bin_7_CDS_3077

Subsystem: Phenylalanine metabolism